Biosynthesis of unsaturated fatty acids in Rhodothermus marinus SG0.5JP17-172
Subsystem of Path2Models BMID000000140808, a genome-scale metabolic model of Rhodothermus marinus SG0.5JP17-172. It holds 10 reactions and 12 genes.
The model assigns no subsystems; reactions are grouped by the KEGG pathway of their KEGG reaction, so a group may be only a fragment of its pathway. Arrows are two-way because the pipeline did not curate directions.

1. R07765 (MNXR1839_i), EC 1.3.1.93
   H(+) + NADH(2-) + (2E)-Octadecenoyl-[acp] <-> Octadecanoyl-[acyl-carrier protein] + NAD(+)  (intracellular)
   Genes: Rhom172_0384
   KEGG R07765

2. R07762 (MNXR36453_i), EC 2.3.1.179, 2.3.1.199, 2.3.1.41
   CO(2) + 3-Oxostearoyl-[acp] + holo-[acyl-carrier protein] <-> carboxyacetyl-[acyl-carrier protein] + palmitoyl-[acyl-carrier protein]  (intracellular)
   Genes: Rhom172_2559 or Rhom172_2705
   KEGG R07762

3. R07763 (MNXR192_i), EC 1.1.1.100
   H(+) + 3-Oxostearoyl-[acp] + NADPH <-> 3-Hydroxyoctadecanoyl-[acp] + NADP(+)  (intracellular)
   Genes: Rhom172_0829 or Rhom172_2066 or Rhom172_2450 or Rhom172_2815
   KEGG R07763

4. R07759 (MNXR60504_i), EC 1.1.1.-, 1.1.1.211, 1.1.1.330
   H(+) + 3-oxooctadecanoyl-CoA(4-) + NADPH <-> 3-hydroxyoctadecanoyl-CoA(4-) + NADP(+)  (intracellular)
   Genes: Rhom172_0829 or Rhom172_2066 or Rhom172_2450 or Rhom172_2815
   KEGG R07759

5. R07760 (MNXR55317_i), EC 4.2.1.-, 4.2.1.134, 4.2.1.17, 4.2.1.74
   H2O + trans-2-octadecenoyl-CoA(4-) <-> 3-hydroxyoctadecanoyl-CoA(4-)  (intracellular)
   KEGG R07760

6. R07951 (MNXR44311_i), EC 4.2.1.-
   H2O + (2E,6Z,9Z,12Z,15Z,18Z)-Tetracosahexa-2,6,9,12,15,18-enoyl-CoA <-> (6Z,9Z,12Z,15Z,18Z)-3-Hydroxytetracosapenta-6,9,12,15,18-enoyl-CoA  (intracellular)
   Genes: Rhom172_1527
   KEGG R07951

7. Stearoyl-CoA hydrolase (MNXR1990_i), EC 3.1.2.2, 3.1.2.20
   H2O + stearoyl-CoA(4-) <-> H(+) + CoA + stearate  (intracellular)
   Genes: Rhom172_0734 or Rhom172_0544
   KEGG R08174

8. Oleoyl-CoA hydrolase (MNXR1991_i), EC 3.1.2.-, 3.1.2.2, 3.1.2.20
   H2O + oleoyl-CoA(4-) <-> H(+) + CoA + oleate  (intracellular)
   Genes: Rhom172_0734 or Rhom172_0544
   KEGG R08176

9. Palmitoyl-CoA hydrolase (MNXR1988_i), EC 3.1.2.2, 3.1.2.22
   H2O + palmitoyl-CoA <-> H(+) + palmitate + CoA  (intracellular)
   Genes: Rhom172_0734 or Rhom172_0544 or Rhom172_1076 or Rhom172_2255
   KEGG R01274

10. R07935 (MNXR44302_i), EC 4.2.1.-, 4.2.1.74
   H2O + (2E,6Z,9Z,12Z,15Z,18Z,21Z)-Tetracosahepta-2,6,9,12,15,18,21-enoyl- CoA <-> (6Z,9Z,12Z,15Z,18Z,21Z)-3-Hydroxytetracosahexa-6,9,12,15,18,21- enoyl-CoA  (intracellular)
   Genes: Rhom172_1527
   KEGG R07935